KBase model GCF_000271665.2: Glyoxylate and dicarboxylate metabolism
Organism: Pelosinus fermentans JBW45
14 reactions and 23 genes.
The model file names no subsystems; reactions are grouped by the subsystem or pathway that their identifiers have in BiGG, VMH, KEGG or MetaCyc, so a group may be only a fragment of its pathway.

reaction | equation | compartment | EC | gene rule | PMID
(3R)-3-Hydroxybutanoyl-CoA hydro-lyase | (R)-3-Hydroxybutanoyl-CoA <-> H2O + Crotonyl-CoA | cytosol | 4.2.1.55 | JBW_RS05820 and JBW_RS05740 and JBW_RS05750 | -
(R)-Glycerate:NAD+ oxidoreductase | NAD + Glycerate <-> NADH + H+ + Tartronate semialdehyde | cytosol | 1.1.1.60 | JBW_RS22145 and JBW_RS22110 | -
(R)-Glycerate:NADP+ oxidoreductase | NADP + Glycerate <-> NADPH + H+ + Tartronate semialdehyde | cytosol | 1.1.1.60 | JBW_RS22145 and JBW_RS22110 | -
(R,R)-tartrate hydro-lyase (oxaloacetate-forming) | Tartrate -> H2O + Oxaloacetate | cytosol | 4.2.1.32 | JBW_RS07590 or JBW_RS07585 | -
hydrogen-peroxide:hydrogen-peroxide oxidoreductase | 2 H2O2 -> 2 H2O + O2 | cytosol | 1.11.1.21, 1.11.1.6 | JBW_RS19965 and JBW_RS19855 | -
tartrate dehydrogenase | NAD + Tartrate <-> NADH + H+ + Oxaloglycolate | cytosol | 1.1.1.93 | JBW_RS15435 | -
meso-Tartaric acid:NAD+ oxidoreductase | NAD + meso-Tartrate <-> NADH + H+ + Oxaloglycolate | cytosol | 1.1.1.93 | JBW_RS15435 | -
4-hydroxy-2-oxoglutarate glyoxylate-lyase (pyruvate-forming) | 4-Hydroxy-2-oxoglutarate <-> Pyruvate + Glyoxalate | cytosol | 4.1.3.16, 4.1.3.42 | JBW_RS21045 and JBW_RS15765 and JBW_RS19860 and JBW_RS15655 and JBW_RS01310 | -
aldehyde dehydrogenase (glyoxylate, NAD) | H2O + NAD + Glyoxalate <-> NADH + 2 H+ + Oxalate | cytosol | - | JBW_RS22410 | -
L-Glutamate:ferredoxin oxidoreductase (transaminating) | 2 L-Glutamate + 2 Oxidizedferredoxin <-> 2-Oxoglutarate + L-Glutamine + 2 H+ + 2 Reducedferredoxin | cytosol | 1.4.7.1 | JBW_RS22475 and JBW_RS13935 | -
Formate:NAD+ oxidoreductase | NAD + Formate -> NADH + CO2 | cytosol | 1.17.1.9, 1.2.1.2 | JBW_RS13785 | -
2-Phosphoglycolate phosphohydrolase | H2O + 2-Phosphoglycolate -> Phosphate + Glycolate | cytosol | 3.1.3.18 | JBW_RS04855 and JBW_RS00220 and JBW_RS12905 | -
Glycolate:oxygen 2-oxidoreductase | O2 + Glycolate -> H2O2 + Glyoxalate | cytosol | 1.1.3.15 | JBW_RS09100 | -
glycolaldehyde:NAD+ oxidoreductase | H2O + NAD + Glycolaldehyde -> NADH + 2 H+ + Glycolate | cytosol | 1.2.1.21 | - | -